Mycobacterium_fortuitum_subsp_fortuitum_DSM_46621 (opencobra/cobratoolbox): Tryptophan metabolism
Organism: Mycolicibacterium fortuitum
12 reactions and 26 genes.

1. 5-Hydroxy-L-tryptophan decarboxy-lyase (5HLTDL), EC 4.1.1.28
   proton + 5-hydroxy-L-tryptophan → carbon dioxide + serotonin(1+)  (cytosol)
   Genes: g.25575.CDS.1205 or g.25575.CDS.1220

2. 5-Hydroxykynurenamine decarboxy-lyase (5HXKYNDCL), EC 4.1.1.28
   proton + 5-hydroxykynurenine → carbon dioxide + 5-Hydroxykynurenamine  (cytosol)
   Genes: g.25575.CDS.1220 or g.25575.CDS.1205

3. acetyl-CoA C-acetyltransferase (ACACT1r), EC 2.3.1.9
   2 Acetyl-CoA ⇌ Coenzyme A + Acetoacetyl-CoA  (cytosol)
   Genes: g.25575.CDS.5733 or (g.25575.CDS.1497 or g.25575.CDS.5079 or g.25575.CDS.812 or g.25575.CDS.5715 or g.25575.CDS.429 or g.25575.CDS.532 or g.25575.CDS.996 or g.25575.CDS.5165 or g.25575.CDS.4250 or g.25575.CDS.3553 or g.25575.CDS.1186 or g.25575.CDS.4621 or g.25575.CDS.1973 or g.25575.CDS.611 or g.25575.CDS.2294) or (g.25575.CDS.812 or g.25575.CDS.5079 or g.25575.CDS.1497 or g.25575.CDS.4753 or g.25575.CDS.264 or g.25575.CDS.1973 or g.25575.CDS.4621 or g.25575.CDS.1186 or g.25575.CDS.3553 or g.25575.CDS.4250 or g.25575.CDS.996 or g.25575.CDS.5165)

4. anthranilate synthase (ANS), EC 4.1.3.27
   chorismate + L-glutamine → proton + L-glutamate(1-) + pyruvate + anthranilate  (cytosol)
   Genes: 1214102.3.peg.3316 or 1214102.3.peg.5785

5. anthranilate phosphoribosyltransferase (ANPRT), EC 2.4.2.18
   5-Phospho-alpha-D-ribose 1-diphosphate + anthranilate → Diphosphate + N-(5-Phospho-D-ribosyl)anthranilate  (cytosol)

6. phosphoribosylanthranilate isomerase (PRAI), EC 5.3.1.24
   N-(5-Phospho-D-ribosyl)anthranilate ⇌ 1-(2-Carboxyphenylamino)-1-deoxy-D-ribulose 5-phosphate  (cytosol)
   Genes: 1214102.3.peg.4963

7. indole-3-glycerol-phosphate synthase (IGPS), EC 4.1.1.48
   proton + 1-(2-Carboxyphenylamino)-1-deoxy-D-ribulose 5-phosphate → Water + carbon dioxide + C-(3-Indolyl)-glycerol 3-phosphate  (cytosol)
   Genes: 1214102.3.peg.5787

8. tryptophan synthase (indoleglycerol phosphate) (TRPS1), EC 4.2.1.20
   L-serine + C-(3-Indolyl)-glycerol 3-phosphate → Water + Glyceraldehyde 3-phosphate + L-tryptophan  (cytosol)
   Genes: 1214102.3.peg.5788 or 1214102.3.peg.5789

9. (1S,2R)-1-C-(indol-3-yl)glycerol 3-phosphate (TRPS3r)
   C-(3-Indolyl)-glycerol 3-phosphate ⇌ Glyceraldehyde 3-phosphate + Indole  (cytosol)
   Genes: 1214102.3.peg.5788 or 1214102.3.peg.5789

10. Tryptophan synthase (indole), reversible (TRPS2r)
   L-serine + Indole ⇌ Water + L-tryptophan  (cytosol)
   Genes: 1214102.3.peg.5788 or 1214102.3.peg.5789

11. L-Tryptophan decarboxy-lyase (LTDCL), EC 4.1.1.28
   proton + L-tryptophan → carbon dioxide + tryptaminium  (cytosol)
   Genes: g.25575.CDS.1220 or g.25575.CDS.1205

12. anthranilate synthase 2 (ANS2), EC 4.1.3.27
   Ammonium + chorismate → proton + Water + pyruvate + anthranilate  (cytosol)
   Genes: 1214102.3.peg.3316 or 1214102.3.peg.5785